KBase model GCF_000025845.1: D-Arginine and D-ornithine metabolism
Organism: Mycoplasma crocodyli MP145
3 reactions.
The model file names no subsystems; reactions are grouped by the subsystem or pathway that their identifiers have in BiGG, VMH, KEGG or MetaCyc, so a group may be only a fragment of its pathway.

reaction | equation | compartment | EC | gene rule | PMID
rxn02930_c0: D-threo-2,4-diaminopentanoate:NAD+ oxidoreductase (deaminating) | NADH + NH3 + H+ + 2-Amino-4-oxopentanoate -> H2O + NAD + 2,4-Diaminopentanoate | cytosol | 1.4.1.12 | - | -
rxn01780_c0: D-Ornithine 4,5-aminomutase | 2,4-Diaminopentanoate -> D-Ornithine | cytosol | 5.4.3.5 | - | -
rxn00472_c0: ornithine racemase | D-Ornithine -> Ornithine | cytosol | 5.1.1.10, 5.1.1.12, 5.1.1.9 | - | -